Nicotinate and nicotinamide metabolism in an organism or community that the file does not name (part 6 of 7)
Subsystem of irreversible_cochliobolus_maize_leaf_community (niazchebuet/mazie_CH), a genome-scale metabolic model of an organism or community that the file does not name. It holds 65 reactions and 123 genes.
The model file names no subsystems; reactions are grouped by the subsystem or pathway that their identifiers have in BiGG, VMH, KEGG or MetaCyc, so a group may be only a fragment of its pathway.

reaction | equation | compartment | EC | gene rule | PMID
NADP+ 2'-phosphohydrolase | H2O + NADP => NAD + Orthophosphate | q | - | GRMZM2G173724 or GRMZM2G386998 or GRMZM2G173724 or GRMZM2G138698 or GRMZM2G173724 or GRMZM5G829476 or GRMZM2G173724 or GRMZM5G868679 or GRMZM2G173724 or GRMZM2G335126 or GRMZM2G173724 or GRMZM2G157027 or GRMZM2G173724 or GRMZM2G134054 or GRMZM2G173724 or GRMZM2G136453 or GRMZM2G173724 or GRMZM2G315848 or GRMZM2G173724 or GRMZM2G073860 or GRMZM2G173724 or GRMZM2G341379 or GRMZM2G173724 or GRMZM2G003059 or GRMZM2G173724 or GRMZM5G831009 or GRMZM2G173724 or GRMZM5G839794 or GRMZM2G173724 or AC211394.4_FGP004 or GRMZM2G173724 or GRMZM2G110063 or GRMZM2G173724 or GRMZM2G141277 or GRMZM2G173724 or GRMZM2G050201 or GRMZM2G173724 or AC196779.3_FGP003 or GRMZM2G173724 or GRMZM2G103526 or GRMZM2G173724 or GRMZM2G371793 or GRMZM2G173724 or GRMZM2G001508 or GRMZM2G173724 or GRMZM2G077466 or GRMZM2G173724 or GRMZM2G404769 or GRMZM2G173724 or GRMZM2G014193 or GRMZM2G173724 or GRMZM2G141584 or GRMZM2G173724 or GRMZM2G109071 or GRMZM2G173724 or GRMZM2G111425 or GRMZM2G173724 or GRMZM5G839422 or GRMZM2G173724 or GRMZM2G097533 or GRMZM2G173724 or GRMZM2G057140 or GRMZM2G173724 or GRMZM2G093101 or GRMZM2G173724 or AC202435.3_FGP003 or GRMZM2G173724 or GRMZM2G152447 or GRMZM2G173724 or GRMZM2G152477 or GRMZM2G173724 or GRMZM2G017223 or GRMZM2G173724 or GRMZM2G454018 or GRMZM2G173724 or GRMZM2G174549 or GRMZM2G173724 or GRMZM2G022997 or GRMZM2G173724 or GRMZM2G351232 or GRMZM2G173724 or GRMZM2G151967 or GRMZM2G386998 or GRMZM2G138698 or GRMZM2G386998 or GRMZM5G829476 or GRMZM2G386998 or GRMZM5G868679 or GRMZM2G386998 or GRMZM2G335126 or GRMZM2G386998 or GRMZM2G157027 or GRMZM2G386998 or GRMZM2G134054 or GRMZM2G386998 or GRMZM2G136453 or GRMZM2G386998 or GRMZM2G315848 or GRMZM2G386998 or GRMZM2G073860 or GRMZM2G386998 or GRMZM2G341379 or GRMZM2G386998 or GRMZM2G003059 or GRMZM2G386998 or GRMZM5G831009 or GRMZM2G386998 or GRMZM5G839794 or GRMZM2G386998 or AC211394.4_FGP004 or GRMZM2G386998 or GRMZM2G110063 or GRMZM2G386998 or GRMZM2G141277 or GRMZM2G386998 or GRMZM2G050201 or GRMZM2G386998 or AC196779.3_FGP003 or GRMZM2G386998 or GRMZM2G103526 or GRMZM2G386998 or GRMZM2G371793 or GRMZM2G386998 or GRMZM2G001508 or GRMZM2G386998 or GRMZM2G077466 or GRMZM2G386998 or GRMZM2G404769 or GRMZM2G386998 or GRMZM2G014193 or GRMZM2G386998 or GRMZM2G141584 or GRMZM2G386998 or GRMZM2G109071 or GRMZM2G386998 or GRMZM2G111425 or GRMZM2G386998 or GRMZM5G839422 or GRMZM2G386998 or GRMZM2G097533 or GRMZM2G386998 or GRMZM2G057140 or GRMZM2G386998 or GRMZM2G093101 or GRMZM2G386998 or AC202435.3_FGP003 or GRMZM2G386998 or GRMZM2G152447 or GRMZM2G386998 or GRMZM2G152477 or GRMZM2G386998 or GRMZM2G017223 or GRMZM2G386998 or GRMZM2G454018 or GRMZM2G386998 or GRMZM2G174549 or GRMZM2G386998 or GRMZM2G022997 or GRMZM2G386998 or GRMZM2G351232 or GRMZM2G386998 or GRMZM2G151967 or GRMZM2G138698 or GRMZM5G829476 or GRMZM2G138698 or GRMZM5G868679 or GRMZM2G138698 or GRMZM2G335126 or GRMZM2G138698 or GRMZM2G157027 or GRMZM2G138698 or GRMZM2G134054 or GRMZM2G138698 or GRMZM2G136453 or GRMZM2G138698 or GRMZM2G315848 or GRMZM2G138698 or GRMZM2G073860 or GRMZM2G138698 or GRMZM2G341379 or GRMZM2G138698 or GRMZM2G003059 or GRMZM2G138698 or GRMZM5G831009 or GRMZM2G138698 or GRMZM5G839794 or GRMZM2G138698 or AC211394.4_FGP004 or GRMZM2G138698 or GRMZM2G110063 or GRMZM2G138698 or GRMZM2G141277 or GRMZM2G138698 or GRMZM2G050201 or GRMZM2G138698 or AC196779.3_FGP003 or GRMZM2G138698 or GRMZM2G103526 or GRMZM2G138698 or GRMZM2G371793 or GRMZM2G138698 or GRMZM2G001508 or GRMZM2G138698 or GRMZM2G077466 or GRMZM2G138698 or GRMZM2G404769 or GRMZM2G138698 or GRMZM2G014193 or GRMZM2G138698 or GRMZM2G141584 or GRMZM2G138698 or GRMZM2G109071 or GRMZM2G138698 or GRMZM2G111425 or GRMZM2G138698 or GRMZM5G839422 or GRMZM2G138698 or GRMZM2G097533 or GRMZM2G138698 or GRMZM2G057140 or GRMZM2G138698 or GRMZM2G093101 or GRMZM2G138698 or AC202435.3_FGP003 or GRMZM2G138698 or GRMZM2G152447 or GRMZM2G138698 or GRMZM2G152477 or GRMZM2G138698 or GRMZM2G017223 or GRMZM2G138698 or GRMZM2G454018 or GRMZM2G138698 or GRMZM2G174549 or GRMZM2G138698 or GRMZM2G022997 or GRMZM2G138698 or GRMZM2G351232 or GRMZM2G138698 or GRMZM2G151967 or GRMZM5G829476 or GRMZM5G868679 or GRMZM5G829476 or GRMZM2G335126 or GRMZM5G829476 or GRMZM2G157027 or GRMZM5G829476 or GRMZM2G134054 or GRMZM5G829476 or GRMZM2G136453 or GRMZM5G829476 or GRMZM2G315848 or GRMZM5G829476 or GRMZM2G073860 or GRMZM5G829476 or GRMZM2G341379 or GRMZM5G829476 or GRMZM2G003059 or GRMZM5G829476 or GRMZM5G831009 or GRMZM5G829476 or GRMZM5G839794 or GRMZM5G829476 or AC211394.4_FGP004 or GRMZM5G829476 or GRMZM2G110063 or GRMZM5G829476 or GRMZM2G141277 or GRMZM5G829476 or GRMZM2G050201 or GRMZM5G829476 or AC196779.3_FGP003 or GRMZM5G829476 or GRMZM2G103526 or GRMZM5G829476 or GRMZM2G371793 or GRMZM5G829476 or GRMZM2G001508 or GRMZM5G829476 or GRMZM2G077466 or GRMZM5G829476 or GRMZM2G404769 or GRMZM5G829476 or GRMZM2G014193 or GRMZM5G829476 or GRMZM2G141584 or GRMZM5G829476 or GRMZM2G109071 or GRMZM5G829476 or GRMZM2G111425 or GRMZM5G829476 or GRMZM5G839422 or GRMZM5G829476 or GRMZM2G097533 or GRMZM5G829476 or GRMZM2G057140 or GRMZM5G829476 or GRMZM2G093101 or GRMZM5G829476 or AC202435.3_FGP003 or GRMZM5G829476 or GRMZM2G152447 or GRMZM5G829476 or GRMZM2G152477 or GRMZM5G829476 or GRMZM2G017223 or GRMZM5G829476 or GRMZM2G454018 or GRMZM5G829476 or GRMZM2G174549 or GRMZM5G829476 or GRMZM2G022997 or GRMZM5G829476 or GRMZM2G351232 or GRMZM5G829476 or GRMZM2G151967 or GRMZM5G868679 or GRMZM2G335126 or GRMZM5G868679 or GRMZM2G157027 or GRMZM5G868679 or GRMZM2G134054 or GRMZM5G868679 or GRMZM2G136453 or GRMZM5G868679 or GRMZM2G315848 or GRMZM5G868679 or GRMZM2G073860 or GRMZM5G868679 or GRMZM2G341379 or GRMZM5G868679 or GRMZM2G003059 or GRMZM5G868679 or GRMZM5G831009 or GRMZM5G868679 or GRMZM5G839794 or GRMZM5G868679 or AC211394.4_FGP004 or GRMZM5G868679 or GRMZM2G110063 or GRMZM5G868679 or GRMZM2G141277 or GRMZM5G868679 or GRMZM2G050201 or GRMZM5G868679 or AC196779.3_FGP003 or GRMZM5G868679 or GRMZM2G103526 or GRMZM5G868679 or GRMZM2G371793 or GRMZM5G868679 or GRMZM2G001508 or GRMZM5G868679 or GRMZM2G077466 or GRMZM5G868679 or GRMZM2G404769 or GRMZM5G868679 or GRMZM2G014193 or GRMZM5G868679 or GRMZM2G141584 or GRMZM5G868679 or GRMZM2G109071 or GRMZM5G868679 or GRMZM2G111425 or GRMZM5G868679 or GRMZM5G839422 or GRMZM5G868679 or GRMZM2G097533 or GRMZM5G868679 or GRMZM2G057140 or GRMZM5G868679 or GRMZM2G093101 or GRMZM5G868679 or AC202435.3_FGP003 or GRMZM5G868679 or GRMZM2G152447 or GRMZM5G868679 or GRMZM2G152477 or GRMZM5G868679 or GRMZM2G017223 or GRMZM5G868679 or GRMZM2G454018 or GRMZM5G868679 or GRMZM2G174549 or GRMZM5G868679 or GRMZM2G022997 or GRMZM5G868679 or GRMZM2G351232 or GRMZM5G868679 or GRMZM2G151967 or GRMZM2G335126 or GRMZM2G157027 or GRMZM2G335126 or GRMZM2G134054 or GRMZM2G335126 or GRMZM2G136453 or GRMZM2G335126 or GRMZM2G315848 or GRMZM2G335126 or GRMZM2G073860 or GRMZM2G335126 or GRMZM2G341379 or GRMZM2G335126 or GRMZM2G003059 or GRMZM2G335126 or GRMZM5G831009 or GRMZM2G335126 or GRMZM5G839794 or GRMZM2G335126 or AC211394.4_FGP004 or GRMZM2G335126 or GRMZM2G110063 or GRMZM2G335126 or GRMZM2G141277 or GRMZM2G335126 or GRMZM2G050201 or GRMZM2G335126 or AC196779.3_FGP003 or GRMZM2G335126 or GRMZM2G103526 or GRMZM2G335126 or GRMZM2G371793 or GRMZM2G335126 or GRMZM2G001508 or GRMZM2G335126 or GRMZM2G077466 or GRMZM2G335126 or GRMZM2G404769 or GRMZM2G335126 or GRMZM2G014193 or GRMZM2G335126 or GRMZM2G141584 or GRMZM2G335126 or GRMZM2G109071 or GRMZM2G335126 or GRMZM2G111425 or GRMZM2G335126 or GRMZM5G839422 or GRMZM2G335126 or GRMZM2G097533 or GRMZM2G335126 or GRMZM2G057140 or GRMZM2G335126 or GRMZM2G093101 or GRMZM2G335126 or AC202435.3_FGP003 or GRMZM2G335126 or GRMZM2G152447 or GRMZM2G335126 or GRMZM2G152477 or GRMZM2G335126 or GRMZM2G017223 or GRMZM2G335126 or GRMZM2G454018 or GRMZM2G335126 or GRMZM2G174549 or GRMZM2G335126 or GRMZM2G022997 or GRMZM2G335126 or GRMZM2G351232 or GRMZM2G335126 or GRMZM2G151967 or GRMZM2G157027 or GRMZM2G134054 or GRMZM2G157027 or GRMZM2G136453 or GRMZM2G157027 or GRMZM2G315848 or GRMZM2G157027 or GRMZM2G073860 or GRMZM2G157027 or GRMZM2G341379 or GRMZM2G157027 or GRMZM2G003059 or GRMZM2G157027 or GRMZM5G831009 or GRMZM2G157027 or GRMZM5G839794 or GRMZM2G157027 or AC211394.4_FGP004 or GRMZM2G157027 or GRMZM2G110063 or GRMZM2G157027 or GRMZM2G141277 or GRMZM2G157027 or GRMZM2G050201 or GRMZM2G157027 or AC196779.3_FGP003 or GRMZM2G157027 or GRMZM2G103526 or GRMZM2G157027 or GRMZM2G371793 or GRMZM2G157027 or GRMZM2G001508 or GRMZM2G157027 or GRMZM2G077466 or GRMZM2G157027 or GRMZM2G404769 or GRMZM2G157027 or GRMZM2G014193 or GRMZM2G157027 or GRMZM2G141584 or GRMZM2G157027 or GRMZM2G109071 or GRMZM2G157027 or GRMZM2G111425 or GRMZM2G157027 or GRMZM5G839422 or GRMZM2G157027 or GRMZM2G097533 or GRMZM2G157027 or GRMZM2G057140 or GRMZM2G157027 or GRMZM2G093101 or GRMZM2G157027 or AC202435.3_FGP003 or GRMZM2G157027 or GRMZM2G152447 or GRMZM2G157027 or GRMZM2G152477 or GRMZM2G157027 or GRMZM2G017223 or GRMZM2G157027 or GRMZM2G454018 or GRMZM2G157027 or GRMZM2G174549 or GRMZM2G157027 or GRMZM2G022997 or GRMZM2G157027 or GRMZM2G351232 or GRMZM2G157027 or GRMZM2G151967 or GRMZM2G134054 or GRMZM2G136453 or GRMZM2G134054 or GRMZM2G315848 or GRMZM2G134054 or GRMZM2G073860 or GRMZM2G134054 or GRMZM2G341379 or GRMZM2G134054 or GRMZM2G003059 or GRMZM2G134054 or GRMZM5G831009 or GRMZM2G134054 or GRMZM5G839794 or GRMZM2G134054 or AC211394.4_FGP004 or GRMZM2G134054 or GRMZM2G110063 or GRMZM2G134054 or GRMZM2G141277 or GRMZM2G134054 or GRMZM2G050201 or GRMZM2G134054 or AC196779.3_FGP003 or GRMZM2G134054 or GRMZM2G103526 or GRMZM2G134054 or GRMZM2G371793 or GRMZM2G134054 or GRMZM2G001508 or GRMZM2G134054 or GRMZM2G077466 or GRMZM2G134054 or GRMZM2G404769 or GRMZM2G134054 or GRMZM2G014193 or GRMZM2G134054 or GRMZM2G141584 or GRMZM2G134054 or GRMZM2G109071 or GRMZM2G134054 or GRMZM2G111425 or GRMZM2G134054 or GRMZM5G839422 or GRMZM2G134054 or GRMZM2G097533 or GRMZM2G134054 or GRMZM2G057140 or GRMZM2G134054 or GRMZM2G093101 or GRMZM2G134054 or AC202435.3_FGP003 or GRMZM2G134054 or GRMZM2G152447 or GRMZM2G134054 or GRMZM2G152477 or GRMZM2G134054 or GRMZM2G017223 or GRMZM2G134054 or GRMZM2G454018 or GRMZM2G134054 or GRMZM2G174549 or GRMZM2G134054 or GRMZM2G022997 or GRMZM2G134054 or GRMZM2G351232 or GRMZM2G134054 or GRMZM2G151967 or GRMZM2G136453 or GRMZM2G315848 or GRMZM2G136453 or GRMZM2G073860 or GRMZM2G136453 or GRMZM2G341379 or GRMZM2G136453 or GRMZM2G003059 or GRMZM2G136453 or GRMZM5G831009 or GRMZM2G136453 or GRMZM5G839794 or GRMZM2G136453 or AC211394.4_FGP004 or GRMZM2G136453 or GRMZM2G110063 or GRMZM2G136453 or GRMZM2G141277 or GRMZM2G136453 or GRMZM2G050201 or GRMZM2G136453 or AC196779.3_FGP003 or GRMZM2G136453 or GRMZM2G103526 or GRMZM2G136453 or GRMZM2G371793 or GRMZM2G136453 or GRMZM2G001508 or GRMZM2G136453 or GRMZM2G077466 or GRMZM2G136453 or GRMZM2G404769 or GRMZM2G136453 or GRMZM2G014193 or GRMZM2G136453 or GRMZM2G141584 or GRMZM2G136453 or GRMZM2G109071 or GRMZM2G136453 or GRMZM2G111425 or GRMZM2G136453 or GRMZM5G839422 or GRMZM2G136453 or GRMZM2G097533 or GRMZM2G136453 or GRMZM2G057140 or GRMZM2G136453 or GRMZM2G093101 or GRMZM2G136453 or AC202435.3_FGP003 or GRMZM2G136453 or GRMZM2G152447 or GRMZM2G136453 or GRMZM2G152477 or GRMZM2G136453 or GRMZM2G017223 or GRMZM2G136453 or GRMZM2G454018 or GRMZM2G136453 or GRMZM2G174549 or GRMZM2G136453 or GRMZM2G022997 or GRMZM2G136453 or GRMZM2G351232 or GRMZM2G136453 or GRMZM2G151967 or GRMZM2G315848 or GRMZM2G073860 or GRMZM2G315848 or GRMZM2G341379 or GRMZM2G315848 or GRMZM2G003059 or GRMZM2G315848 or GRMZM5G831009 or GRMZM2G315848 or GRMZM5G839794 or GRMZM2G315848 or AC211394.4_FGP004 or GRMZM2G315848 or GRMZM2G110063 or GRMZM2G315848 or GRMZM2G141277 or GRMZM2G315848 or GRMZM2G050201 or GRMZM2G315848 or AC196779.3_FGP003 or GRMZM2G315848 or GRMZM2G103526 or GRMZM2G315848 or GRMZM2G371793 or GRMZM2G315848 or GRMZM2G001508 or GRMZM2G315848 or GRMZM2G077466 or GRMZM2G315848 or GRMZM2G404769 or GRMZM2G315848 or GRMZM2G014193 or GRMZM2G315848 or GRMZM2G141584 or GRMZM2G315848 or GRMZM2G109071 or GRMZM2G315848 or GRMZM2G111425 or GRMZM2G315848 or GRMZM5G839422 or GRMZM2G315848 or GRMZM2G097533 or GRMZM2G315848 or GRMZM2G057140 or GRMZM2G315848 or GRMZM2G093101 or GRMZM2G315848 or AC202435.3_FGP003 or GRMZM2G315848 or GRMZM2G152447 or GRMZM2G315848 or GRMZM2G152477 or GRMZM2G315848 or GRMZM2G017223 or GRMZM2G315848 or GRMZM2G454018 or GRMZM2G315848 or GRMZM2G174549 or GRMZM2G315848 or GRMZM2G022997 or GRMZM2G315848 or GRMZM2G351232 or GRMZM2G315848 or GRMZM2G151967 or GRMZM2G073860 or GRMZM2G341379 or GRMZM2G073860 or GRMZM2G003059 or GRMZM2G073860 or GRMZM5G831009 or GRMZM2G073860 or GRMZM5G839794 or GRMZM2G073860 or AC211394.4_FGP004 or GRMZM2G073860 or GRMZM2G110063 or GRMZM2G073860 or GRMZM2G141277 or GRMZM2G073860 or GRMZM2G050201 or GRMZM2G073860 or AC196779.3_FGP003 or GRMZM2G073860 or GRMZM2G103526 or GRMZM2G073860 or GRMZM2G371793 or GRMZM2G073860 or GRMZM2G001508 or GRMZM2G073860 or GRMZM2G077466 or GRMZM2G073860 or GRMZM2G404769 or GRMZM2G073860 or GRMZM2G014193 or GRMZM2G073860 or GRMZM2G141584 or GRMZM2G073860 or GRMZM2G109071 or GRMZM2G073860 or GRMZM2G111425 or GRMZM2G073860 or GRMZM5G839422 or GRMZM2G073860 or GRMZM2G097533 or GRMZM2G073860 or GRMZM2G057140 or GRMZM2G073860 or GRMZM2G093101 or GRMZM2G073860 or AC202435.3_FGP003 or GRMZM2G073860 or GRMZM2G152447 or GRMZM2G073860 or GRMZM2G152477 or GRMZM2G073860 or GRMZM2G017223 or GRMZM2G073860 or GRMZM2G454018 or GRMZM2G073860 or GRMZM2G174549 or GRMZM2G073860 or GRMZM2G022997 or GRMZM2G073860 or GRMZM2G351232 or GRMZM2G073860 or GRMZM2G151967 or GRMZM2G341379 or GRMZM2G003059 or GRMZM2G341379 or GRMZM5G831009 or GRMZM2G341379 or GRMZM5G839794 or GRMZM2G341379 or AC211394.4_FGP004 or GRMZM2G341379 or GRMZM2G110063 or GRMZM2G341379 or GRMZM2G141277 or GRMZM2G341379 or GRMZM2G050201 or GRMZM2G341379 or AC196779.3_FGP003 or GRMZM2G341379 or GRMZM2G103526 or GRMZM2G341379 or GRMZM2G371793 or GRMZM2G341379 or GRMZM2G001508 or GRMZM2G341379 or GRMZM2G077466 or GRMZM2G341379 or GRMZM2G404769 or GRMZM2G341379 or GRMZM2G014193 or GRMZM2G341379 or GRMZM2G141584 or GRMZM2G341379 or GRMZM2G109071 or GRMZM2G341379 or GRMZM2G111425 or GRMZM2G341379 or GRMZM5G839422 or GRMZM2G341379 or GRMZM2G097533 or GRMZM2G341379 or GRMZM2G057140 or GRMZM2G341379 or GRMZM2G093101 or GRMZM2G341379 or AC202435.3_FGP003 or GRMZM2G341379 or GRMZM2G152447 or GRMZM2G341379 or GRMZM2G152477 or GRMZM2G341379 or GRMZM2G017223 or GRMZM2G341379 or GRMZM2G454018 or GRMZM2G341379 or GRMZM2G174549 or GRMZM2G341379 or GRMZM2G022997 or GRMZM2G341379 or GRMZM2G351232 or GRMZM2G341379 or GRMZM2G151967 or GRMZM2G003059 or GRMZM5G831009 or GRMZM2G003059 or GRMZM5G839794 or GRMZM2G003059 or AC211394.4_FGP004 or GRMZM2G003059 or GRMZM2G110063 or GRMZM2G003059 or GRMZM2G141277 or GRMZM2G003059 or GRMZM2G050201 or GRMZM2G003059 or AC196779.3_FGP003 or GRMZM2G003059 or GRMZM2G103526 or GRMZM2G003059 or GRMZM2G371793 or GRMZM2G003059 or GRMZM2G001508 or GRMZM2G003059 or GRMZM2G077466 or GRMZM2G003059 or GRMZM2G404769 or GRMZM2G003059 or GRMZM2G014193 or GRMZM2G003059 or GRMZM2G141584 or GRMZM2G003059 or GRMZM2G109071 or GRMZM2G003059 or GRMZM2G111425 or GRMZM2G003059 or GRMZM5G839422 or GRMZM2G003059 or GRMZM2G097533 or GRMZM2G003059 or GRMZM2G057140 or GRMZM2G003059 or GRMZM2G093101 or GRMZM2G003059 or AC202435.3_FGP003 or GRMZM2G003059 or GRMZM2G152447 or GRMZM2G003059 or GRMZM2G152477 or GRMZM2G003059 or GRMZM2G017223 or GRMZM2G003059 or GRMZM2G454018 or GRMZM2G003059 or GRMZM2G174549 or GRMZM2G003059 or GRMZM2G022997 or GRMZM2G003059 or GRMZM2G351232 or GRMZM2G003059 or GRMZM2G151967 or GRMZM5G831009 or GRMZM5G839794 or GRMZM5G831009 or AC211394.4_FGP004 or GRMZM5G831009 or GRMZM2G110063 or GRMZM5G831009 or GRMZM2G141277 or GRMZM5G831009 or GRMZM2G050201 or GRMZM5G831009 or AC196779.3_FGP003 or GRMZM5G831009 or GRMZM2G103526 or GRMZM5G831009 or GRMZM2G371793 or GRMZM5G831009 or GRMZM2G001508 or GRMZM5G831009 or GRMZM2G077466 or GRMZM5G831009 or GRMZM2G404769 or GRMZM5G831009 or GRMZM2G014193 or GRMZM5G831009 or GRMZM2G141584 or GRMZM5G831009 or GRMZM2G109071 or GRMZM5G831009 or GRMZM2G111425 or GRMZM5G831009 or GRMZM5G839422 or GRMZM5G831009 or GRMZM2G097533 or GRMZM5G831009 or GRMZM2G057140 or GRMZM5G831009 or GRMZM2G093101 or GRMZM5G831009 or AC202435.3_FGP003 or GRMZM5G831009 or GRMZM2G152447 or GRMZM5G831009 or GRMZM2G152477 or GRMZM5G831009 or GRMZM2G017223 or GRMZM5G831009 or GRMZM2G454018 or GRMZM5G831009 or GRMZM2G174549 or GRMZM5G831009 or GRMZM2G022997 or GRMZM5G831009 or GRMZM2G351232 or GRMZM5G831009 or GRMZM2G151967 or GRMZM5G839794 or AC211394.4_FGP004 or GRMZM5G839794 or GRMZM2G110063 or GRMZM5G839794 or GRMZM2G141277 or GRMZM5G839794 or GRMZM2G050201 or GRMZM5G839794 or AC196779.3_FGP003 or GRMZM5G839794 or GRMZM2G103526 or GRMZM5G839794 or GRMZM2G371793 or GRMZM5G839794 or GRMZM2G001508 or GRMZM5G839794 or GRMZM2G077466 or GRMZM5G839794 or GRMZM2G404769 or GRMZM5G839794 or GRMZM2G014193 or GRMZM5G839794 or GRMZM2G141584 or GRMZM5G839794 or GRMZM2G109071 or GRMZM5G839794 or GRMZM2G111425 or GRMZM5G839794 or GRMZM5G839422 or GRMZM5G839794 or GRMZM2G097533 or GRMZM5G839794 or GRMZM2G057140 or GRMZM5G839794 or GRMZM2G093101 or GRMZM5G839794 or AC202435.3_FGP003 or GRMZM5G839794 or GRMZM2G152447 or GRMZM5G839794 or GRMZM2G152477 or GRMZM5G839794 or GRMZM2G017223 or GRMZM5G839794 or GRMZM2G454018 or GRMZM5G839794 or GRMZM2G174549 or GRMZM5G839794 or GRMZM2G022997 or GRMZM5G839794 or GRMZM2G351232 or GRMZM5G839794 or GRMZM2G151967 or AC211394.4_FGP004 or GRMZM2G110063 or AC211394.4_FGP004 or GRMZM2G141277 or AC211394.4_FGP004 or GRMZM2G050201 or AC211394.4_FGP004 or AC196779.3_FGP003 or AC211394.4_FGP004 or GRMZM2G103526 or AC211394.4_FGP004 or GRMZM2G371793 or AC211394.4_FGP004 or GRMZM2G001508 or AC211394.4_FGP004 or GRMZM2G077466 or AC211394.4_FGP004 or GRMZM2G404769 or AC211394.4_FGP004 or GRMZM2G014193 or AC211394.4_FGP004 or GRMZM2G141584 or AC211394.4_FGP004 or GRMZM2G109071 or AC211394.4_FGP004 or GRMZM2G111425 or AC211394.4_FGP004 or GRMZM5G839422 or AC211394.4_FGP004 or GRMZM2G097533 or AC211394.4_FGP004 or GRMZM2G057140 or AC211394.4_FGP004 or GRMZM2G093101 or AC211394.4_FGP004 or AC202435.3_FGP003 or AC211394.4_FGP004 or GRMZM2G152447 or AC211394.4_FGP004 or GRMZM2G152477 or AC211394.4_FGP004 or GRMZM2G017223 or AC211394.4_FGP004 or GRMZM2G454018 or AC211394.4_FGP004 or GRMZM2G174549 or AC211394.4_FGP004 or GRMZM2G022997 or AC211394.4_FGP004 or GRMZM2G351232 or AC211394.4_FGP004 or GRMZM2G151967 or GRMZM2G110063 or GRMZM2G141277 or GRMZM2G110063 or GRMZM2G050201 or GRMZM2G110063 or AC196779.3_FGP003 or GRMZM2G110063 or GRMZM2G103526 or GRMZM2G110063 or GRMZM2G371793 or GRMZM2G110063 or GRMZM2G001508 or GRMZM2G110063 or GRMZM2G077466 or GRMZM2G110063 or GRMZM2G404769 or GRMZM2G110063 or GRMZM2G014193 or GRMZM2G110063 or GRMZM2G141584 or GRMZM2G110063 or GRMZM2G109071 or GRMZM2G110063 or GRMZM2G111425 or GRMZM2G110063 or GRMZM5G839422 or GRMZM2G110063 or GRMZM2G097533 or GRMZM2G110063 or GRMZM2G057140 or GRMZM2G110063 or GRMZM2G093101 or GRMZM2G110063 or AC202435.3_FGP003 or GRMZM2G110063 or GRMZM2G152447 or GRMZM2G110063 or GRMZM2G152477 or GRMZM2G110063 or GRMZM2G017223 or GRMZM2G110063 or GRMZM2G454018 or GRMZM2G110063 or GRMZM2G174549 or GRMZM2G110063 or GRMZM2G022997 or GRMZM2G110063 or GRMZM2G351232 or GRMZM2G110063 or GRMZM2G151967 or GRMZM2G141277 or GRMZM2G050201 or GRMZM2G141277 or AC196779.3_FGP003 or GRMZM2G141277 or GRMZM2G103526 or GRMZM2G141277 or GRMZM2G371793 or GRMZM2G141277 or GRMZM2G001508 or GRMZM2G141277 or GRMZM2G077466 or GRMZM2G141277 or GRMZM2G404769 or GRMZM2G141277 or GRMZM2G014193 or GRMZM2G141277 or GRMZM2G141584 or GRMZM2G141277 or GRMZM2G109071 or GRMZM2G141277 or GRMZM2G111425 or GRMZM2G141277 or GRMZM5G839422 or GRMZM2G141277 or GRMZM2G097533 or GRMZM2G141277 or GRMZM2G057140 or GRMZM2G141277 or GRMZM2G093101 or GRMZM2G141277 or AC202435.3_FGP003 or GRMZM2G141277 or GRMZM2G152447 or GRMZM2G141277 or GRMZM2G152477 or GRMZM2G141277 or GRMZM2G017223 or GRMZM2G141277 or GRMZM2G454018 or GRMZM2G141277 or GRMZM2G174549 or GRMZM2G141277 or GRMZM2G022997 or GRMZM2G141277 or GRMZM2G351232 or GRMZM2G141277 or GRMZM2G151967 or GRMZM2G050201 or AC196779.3_FGP003 or GRMZM2G050201 or GRMZM2G103526 or GRMZM2G050201 or GRMZM2G371793 or GRMZM2G050201 or GRMZM2G001508 or GRMZM2G050201 or GRMZM2G077466 or GRMZM2G050201 or GRMZM2G404769 or GRMZM2G050201 or GRMZM2G014193 or GRMZM2G050201 or GRMZM2G141584 or GRMZM2G050201 or GRMZM2G109071 or GRMZM2G050201 or GRMZM2G111425 or GRMZM2G050201 or GRMZM5G839422 or GRMZM2G050201 or GRMZM2G097533 or GRMZM2G050201 or GRMZM2G057140 or GRMZM2G050201 or GRMZM2G093101 or GRMZM2G050201 or AC202435.3_FGP003 or GRMZM2G050201 or GRMZM2G152447 or GRMZM2G050201 or GRMZM2G152477 or GRMZM2G050201 or GRMZM2G017223 or GRMZM2G050201 or GRMZM2G454018 or GRMZM2G050201 or GRMZM2G174549 or GRMZM2G050201 or GRMZM2G022997 or GRMZM2G050201 or GRMZM2G351232 or GRMZM2G050201 or GRMZM2G151967 or AC196779.3_FGP003 or GRMZM2G103526 or AC196779.3_FGP003 or GRMZM2G371793 or AC196779.3_FGP003 or GRMZM2G001508 or AC196779.3_FGP003 or GRMZM2G077466 or AC196779.3_FGP003 or GRMZM2G404769 or AC196779.3_FGP003 or GRMZM2G014193 or AC196779.3_FGP003 or GRMZM2G141584 or AC196779.3_FGP003 or GRMZM2G109071 or AC196779.3_FGP003 or GRMZM2G111425 or AC196779.3_FGP003 or GRMZM5G839422 or AC196779.3_FGP003 or GRMZM2G097533 or AC196779.3_FGP003 or GRMZM2G057140 or AC196779.3_FGP003 or GRMZM2G093101 or AC196779.3_FGP003 or AC202435.3_FGP003 or AC196779.3_FGP003 or GRMZM2G152447 or AC196779.3_FGP003 or GRMZM2G152477 or AC196779.3_FGP003 or GRMZM2G017223 or AC196779.3_FGP003 or GRMZM2G454018 or AC196779.3_FGP003 or GRMZM2G174549 or AC196779.3_FGP003 or GRMZM2G022997 or AC196779.3_FGP003 or GRMZM2G351232 or AC196779.3_FGP003 or GRMZM2G151967 or GRMZM2G103526 or GRMZM2G371793 or GRMZM2G103526 or GRMZM2G001508 or GRMZM2G103526 or GRMZM2G077466 or GRMZM2G103526 or GRMZM2G404769 or GRMZM2G103526 or GRMZM2G014193 or GRMZM2G103526 or GRMZM2G141584 or GRMZM2G103526 or GRMZM2G109071 or GRMZM2G103526 or GRMZM2G111425 or GRMZM2G103526 or GRMZM5G839422 or GRMZM2G103526 or GRMZM2G097533 or GRMZM2G103526 or GRMZM2G057140 or GRMZM2G103526 or GRMZM2G093101 or GRMZM2G103526 or AC202435.3_FGP003 or GRMZM2G103526 or GRMZM2G152447 or GRMZM2G103526 or GRMZM2G152477 or GRMZM2G103526 or GRMZM2G017223 or GRMZM2G103526 or GRMZM2G454018 or GRMZM2G103526 or GRMZM2G174549 or GRMZM2G103526 or GRMZM2G022997 or GRMZM2G103526 or GRMZM2G351232 or GRMZM2G103526 or GRMZM2G151967 or GRMZM2G371793 or GRMZM2G001508 or GRMZM2G371793 or GRMZM2G077466 or GRMZM2G371793 or GRMZM2G404769 or GRMZM2G371793 or GRMZM2G014193 or GRMZM2G371793 or GRMZM2G141584 or GRMZM2G371793 or GRMZM2G109071 or GRMZM2G371793 or GRMZM2G111425 or GRMZM2G371793 or GRMZM5G839422 or GRMZM2G371793 or GRMZM2G097533 or GRMZM2G371793 or GRMZM2G057140 or GRMZM2G371793 or GRMZM2G093101 or GRMZM2G371793 or AC202435.3_FGP003 or GRMZM2G371793 or GRMZM2G152447 or GRMZM2G371793 or GRMZM2G152477 or GRMZM2G371793 or GRMZM2G017223 or GRMZM2G371793 or GRMZM2G454018 or GRMZM2G371793 or GRMZM2G174549 or GRMZM2G371793 or GRMZM2G022997 or GRMZM2G371793 or GRMZM2G351232 or GRMZM2G371793 or GRMZM2G151967 or GRMZM2G001508 or GRMZM2G077466 or GRMZM2G001508 or GRMZM2G404769 or GRMZM2G001508 or GRMZM2G014193 or GRMZM2G001508 or GRMZM2G141584 or GRMZM2G001508 or GRMZM2G109071 or GRMZM2G001508 or GRMZM2G111425 or GRMZM2G001508 or GRMZM5G839422 or GRMZM2G001508 or GRMZM2G097533 or GRMZM2G001508 or GRMZM2G057140 or GRMZM2G001508 or GRMZM2G093101 or GRMZM2G001508 or AC202435.3_FGP003 or GRMZM2G001508 or GRMZM2G152447 or GRMZM2G001508 or GRMZM2G152477 or GRMZM2G001508 or GRMZM2G017223 or GRMZM2G001508 or GRMZM2G454018 or GRMZM2G001508 or GRMZM2G174549 or GRMZM2G001508 or GRMZM2G022997 or GRMZM2G001508 or GRMZM2G351232 or GRMZM2G001508 or GRMZM2G151967 or GRMZM2G077466 or GRMZM2G404769 or GRMZM2G077466 or GRMZM2G014193 or GRMZM2G077466 or GRMZM2G141584 or GRMZM2G077466 or GRMZM2G109071 or GRMZM2G077466 or GRMZM2G111425 or GRMZM2G077466 or GRMZM5G839422 or GRMZM2G077466 or GRMZM2G097533 or GRMZM2G077466 or GRMZM2G057140 or GRMZM2G077466 or GRMZM2G093101 or GRMZM2G077466 or AC202435.3_FGP003 or GRMZM2G077466 or GRMZM2G152447 or GRMZM2G077466 or GRMZM2G152477 or GRMZM2G077466 or GRMZM2G017223 or GRMZM2G077466 or GRMZM2G454018 or GRMZM2G077466 or GRMZM2G174549 or GRMZM2G077466 or GRMZM2G022997 or GRMZM2G077466 or GRMZM2G351232 or GRMZM2G077466 or GRMZM2G151967 or GRMZM2G404769 or GRMZM2G014193 or GRMZM2G404769 or GRMZM2G141584 or GRMZM2G404769 or GRMZM2G109071 or GRMZM2G404769 or GRMZM2G111425 or GRMZM2G404769 or GRMZM5G839422 or GRMZM2G404769 or GRMZM2G097533 or GRMZM2G404769 or GRMZM2G057140 or GRMZM2G404769 or GRMZM2G093101 or GRMZM2G404769 or AC202435.3_FGP003 or GRMZM2G404769 or GRMZM2G152447 or GRMZM2G404769 or GRMZM2G152477 or GRMZM2G404769 or GRMZM2G017223 or GRMZM2G404769 or GRMZM2G454018 or GRMZM2G404769 or GRMZM2G174549 or GRMZM2G404769 or GRMZM2G022997 or GRMZM2G404769 or GRMZM2G351232 or GRMZM2G404769 or GRMZM2G151967 or GRMZM2G014193 or GRMZM2G141584 or GRMZM2G014193 or GRMZM2G109071 or GRMZM2G014193 or GRMZM2G111425 or GRMZM2G014193 or GRMZM5G839422 or GRMZM2G014193 or GRMZM2G097533 or GRMZM2G014193 or GRMZM2G057140 or GRMZM2G014193 or GRMZM2G093101 or GRMZM2G014193 or AC202435.3_FGP003 or GRMZM2G014193 or GRMZM2G152447 or GRMZM2G014193 or GRMZM2G152477 or GRMZM2G014193 or GRMZM2G017223 or GRMZM2G014193 or GRMZM2G454018 or GRMZM2G014193 or GRMZM2G174549 or GRMZM2G014193 or GRMZM2G022997 or GRMZM2G014193 or GRMZM2G351232 or GRMZM2G014193 or GRMZM2G151967 or GRMZM2G141584 or GRMZM2G109071 or GRMZM2G141584 or GRMZM2G111425 or GRMZM2G141584 or GRMZM5G839422 or GRMZM2G141584 or GRMZM2G097533 or GRMZM2G141584 or GRMZM2G057140 or GRMZM2G141584 or GRMZM2G093101 or GRMZM2G141584 or AC202435.3_FGP003 or GRMZM2G141584 or GRMZM2G152447 or GRMZM2G141584 or GRMZM2G152477 or GRMZM2G141584 or GRMZM2G017223 or GRMZM2G141584 or GRMZM2G454018 or GRMZM2G141584 or GRMZM2G174549 or GRMZM2G141584 or GRMZM2G022997 or GRMZM2G141584 or GRMZM2G351232 or GRMZM2G141584 or GRMZM2G151967 or GRMZM2G109071 or GRMZM2G111425 or GRMZM2G109071 or GRMZM5G839422 or GRMZM2G109071 or GRMZM2G097533 or GRMZM2G109071 or GRMZM2G057140 or GRMZM2G109071 or GRMZM2G093101 or GRMZM2G109071 or AC202435.3_FGP003 or GRMZM2G109071 or GRMZM2G152447 or GRMZM2G109071 or GRMZM2G152477 or GRMZM2G109071 or GRMZM2G017223 or GRMZM2G109071 or GRMZM2G454018 or GRMZM2G109071 or GRMZM2G174549 or GRMZM2G109071 or GRMZM2G022997 or GRMZM2G109071 or GRMZM2G351232 or GRMZM2G109071 or GRMZM2G151967 or GRMZM2G111425 or GRMZM5G839422 or GRMZM2G111425 or GRMZM2G097533 or GRMZM2G111425 or GRMZM2G057140 or GRMZM2G111425 or GRMZM2G093101 or GRMZM2G111425 or AC202435.3_FGP003 or GRMZM2G111425 or GRMZM2G152447 or GRMZM2G111425 or GRMZM2G152477 or GRMZM2G111425 or GRMZM2G017223 or GRMZM2G111425 or GRMZM2G454018 or GRMZM2G111425 or GRMZM2G174549 or GRMZM2G111425 or GRMZM2G022997 or GRMZM2G111425 or GRMZM2G351232 or GRMZM2G111425 or GRMZM2G151967 or GRMZM5G839422 or GRMZM2G097533 or GRMZM5G839422 or GRMZM2G057140 or GRMZM5G839422 or GRMZM2G093101 or GRMZM5G839422 or AC202435.3_FGP003 or GRMZM5G839422 or GRMZM2G152447 or GRMZM5G839422 or GRMZM2G152477 or GRMZM5G839422 or GRMZM2G017223 or GRMZM5G839422 or GRMZM2G454018 or GRMZM5G839422 or GRMZM2G174549 or GRMZM5G839422 or GRMZM2G022997 or GRMZM5G839422 or GRMZM2G351232 or GRMZM5G839422 or GRMZM2G151967 or GRMZM2G097533 or GRMZM2G057140 or GRMZM2G097533 or GRMZM2G093101 or GRMZM2G097533 or AC202435.3_FGP003 or GRMZM2G097533 or GRMZM2G152447 or GRMZM2G097533 or GRMZM2G152477 or GRMZM2G097533 or GRMZM2G017223 or GRMZM2G097533 or GRMZM2G454018 or GRMZM2G097533 or GRMZM2G174549 or GRMZM2G097533 or GRMZM2G022997 or GRMZM2G097533 or GRMZM2G351232 or GRMZM2G097533 or GRMZM2G151967 or GRMZM2G057140 or GRMZM2G093101 or GRMZM2G057140 or AC202435.3_FGP003 or GRMZM2G057140 or GRMZM2G152447 or GRMZM2G057140 or GRMZM2G152477 or GRMZM2G057140 or GRMZM2G017223 or GRMZM2G057140 or GRMZM2G454018 or GRMZM2G057140 or GRMZM2G174549 or GRMZM2G057140 or GRMZM2G022997 or GRMZM2G057140 or GRMZM2G351232 or GRMZM2G057140 or GRMZM2G151967 or GRMZM2G093101 or AC202435.3_FGP003 or GRMZM2G093101 or GRMZM2G152447 or GRMZM2G093101 or GRMZM2G152477 or GRMZM2G093101 or GRMZM2G017223 or GRMZM2G093101 or GRMZM2G454018 or GRMZM2G093101 or GRMZM2G174549 or GRMZM2G093101 or GRMZM2G022997 or GRMZM2G093101 or GRMZM2G351232 or GRMZM2G093101 or GRMZM2G151967 or AC202435.3_FGP003 or GRMZM2G152447 or AC202435.3_FGP003 or GRMZM2G152477 or AC202435.3_FGP003 or GRMZM2G017223 or AC202435.3_FGP003 or GRMZM2G454018 or AC202435.3_FGP003 or GRMZM2G174549 or AC202435.3_FGP003 or GRMZM2G022997 or AC202435.3_FGP003 or GRMZM2G351232 or AC202435.3_FGP003 or GRMZM2G151967 or GRMZM2G152447 or GRMZM2G152477 or GRMZM2G152447 or GRMZM2G017223 or GRMZM2G152447 or GRMZM2G454018 or GRMZM2G152447 or GRMZM2G174549 or GRMZM2G152447 or GRMZM2G022997 or GRMZM2G152447 or GRMZM2G351232 or GRMZM2G152447 or GRMZM2G151967 or GRMZM2G152477 or GRMZM2G017223 or GRMZM2G152477 or GRMZM2G454018 or GRMZM2G152477 or GRMZM2G174549 or GRMZM2G152477 or GRMZM2G022997 or GRMZM2G152477 or GRMZM2G351232 or GRMZM2G152477 or GRMZM2G151967 or GRMZM2G017223 or GRMZM2G454018 or GRMZM2G017223 or GRMZM2G174549 or GRMZM2G017223 or GRMZM2G022997 or GRMZM2G017223 or GRMZM2G351232 or GRMZM2G017223 or GRMZM2G151967 or GRMZM2G454018 or GRMZM2G174549 or GRMZM2G454018 or GRMZM2G022997 or GRMZM2G454018 or GRMZM2G351232 or GRMZM2G454018 or GRMZM2G151967 or GRMZM2G174549 or GRMZM2G022997 or GRMZM2G174549 or GRMZM2G351232 or GRMZM2G174549 or GRMZM2G151967 or GRMZM2G022997 or GRMZM2G351232 or GRMZM2G022997 or GRMZM2G151967 or GRMZM2G351232 or GRMZM2G151967 | -
ATP nicotinamide-nucleotide adenylyltransferase | Nicotinamide D-Ribonucleotide + ATP => Diphosphate + NAD | compartment p | - | - | -
ATP nicotinamide-nucleotide adenylyltransferase | Nicotinamide D-Ribonucleotide + ATP => NAD + Diphosphate | q | - | - | -
L-aspartate oxygen oxidoreductase | Oxygen + L-Aspartate => Iminoaspartate + Hydrogen Peroxide | compartment p | - | GRMZM2G139689 | -
glycerone phosphate iminosuccinate alkyltransferase (cyclizing) | Iminoaspartate + Dihydroxy-Acetone-Phosphate => 2 H2O + Orthophosphate + Quinolinate | compartment p | - | GRMZM2G142836 | -
Nicotinate-nucleotide pyrophosphate phosphoribosyltransferase (carboxylating) | Quinolinate + 5-Phospho-Alpha-D-Ribose 1-Diphosphate => CO2 + Diphosphate + Nicotinate D-Ribonucleotide | compartment p | - | AC233910.1_FG007 or GRMZM2G034079 or GRMZM5G887647 | -
Nicotinate D-ribonucleotide phosphohydrolase (fwd) | Nicotinate D-Ribonucleotide + H2O => Nicotinate D-Ribonucleoside + Orthophosphate | compartment p | - | GRMZM2G102404 or GRMZM2G037379 | -
Nicotinate D-ribonucleotide phosphohydrolase (rev) | Nicotinate D-Ribonucleoside + Orthophosphate => Nicotinate D-Ribonucleotide + H2O | compartment p | - | GRMZM2G102404 or GRMZM2G037379 | -
L-aspartate oxygen oxidoreductase | L-Aspartate + Oxygen => Hydrogen Peroxide + Iminoaspartate | d | - | GRMZM2G139689 | -
glycerone phosphate iminosuccinate alkyltransferase (cyclizing) | Iminoaspartate + Dihydroxy-Acetone-Phosphate => 2 H2O + Orthophosphate + Quinolinate | d | - | GRMZM2G142836 | -
Nicotinate-nucleotide pyrophosphate phosphoribosyltransferase (carboxylating) | Quinolinate + 5-Phospho-Alpha-D-Ribose 1-Diphosphate => CO2 + Diphosphate + Nicotinate D-Ribonucleotide | d | - | AC233910.1_FG007 or GRMZM2G034079 or GRMZM5G887647 | -
L-aspartate oxygen oxidoreductase | Oxygen + L-Aspartate => Iminoaspartate + Hydrogen Peroxide | q | - | GRMZM2G139689 | -
glycerone phosphate iminosuccinate alkyltransferase (cyclizing) | Iminoaspartate + Dihydroxy-Acetone-Phosphate => 2 H2O + Orthophosphate + Quinolinate | q | - | GRMZM2G142836 | -
Nicotinate-nucleotide pyrophosphate phosphoribosyltransferase (carboxylating) | Quinolinate + 5-Phospho-Alpha-D-Ribose 1-Diphosphate => CO2 + Diphosphate + Nicotinate D-Ribonucleotide | q | - | AC233910.1_FG007 or GRMZM2G034079 or GRMZM5G887647 | -